Fructose and mannose metabolism in an organism or community that the file does not name
Subsystem of SRR9274971.asm1 (Gibbons-Lab/2021_microbiome_course_data), a genome-scale metabolic model of an organism or community that the file does not name. It holds 9 reactions and 19 genes.
The model file names no subsystems; reactions are grouped by the subsystem or pathway that their identifiers have in BiGG, VMH, KEGG or MetaCyc, so a group may be only a fragment of its pathway.

reaction | equation | compartment | EC | gene rule | PMID
A6PAG | ATP + D-Galactose → ADP + D-Galactose 6-phosphate + H+ | cytosol | - | k141_360_2 | -
A6PAG2 | ATP + Beta D-Galactose → ADP + D-Galactose 6-phosphate + H+ | cytosol | - | k141_360_2 | -
CD6P | CTP + D-Fructose 6-phosphate → CDP + D-Fructose 1,6-bisphosphate + H+ | cytosol | - | k141_178_50 | -
FBA2: D Fructose 1 phosphate D glyceraldehyde 3 phosphate lyase | D-Fructose 1-phosphate ⇌ Dihydroxyacetone phosphate + D-Glyceraldehyde | cytosol | 4.1.2.13 | k141_1009_1 or k141_211_8 or k141_463_13 or k141_575_2 or k141_903_3 | -
ID6P | D-Fructose 6-phosphate + ITP → D-Fructose 1,6-bisphosphate + H+ + IDP | cytosol | - | k141_178_50 | -
MAN1PT: Mannose 1 phosphate guanylyltransferase | GTP + H+ + D-Mannose 1-phosphate → GDP-D-mannose + Diphosphate | cytosol | 2.7.7.13 | k141_552_8 or k141_680_100 or k141_792_9 or k141_957_8 or k141_959_5 | -
RMNt: L-rhamnose transport via proton symport | H+ [extracellular space] + L-Rhamnose [extracellular space] → H+ [cytosol] + L-Rhamnose [cytosol] | several | - | k141_529_5 | -
SBTD_D2: D sorbitol dehydrogenase  D fructose producing | NAD+ + D-Sorbitol → D-Fructose + H+ + NADH | cytosol | 1.1.1.14, 1.1.1.15 | k141_1068_323 or k141_1068_380 or k141_211_48 or k141_529_4 or k141_529_6 or k141_878_10 | -
r0191: UTP:D-fructose-6-phosphate 1-phosphotransferase EC:2.7.1.11 | D-Fructose 6-phosphate + UTP → D-Fructose 1,6-bisphosphate + H+ + UDP | cytosol | - | k141_178_50 | -